# Degradation of aromatic compounds - Listeria innocua (serotype 6a)
KEGG pathway lin01220
Organism: Listeria innocua (serotype 6a) (Prokaryotes > Bacteria > Bacilli > Listeria)
The steps and any description are KEGG's general ones. This genome's genes are matched to them by orthology.
Class: Pathway map

## Reactions
  Catechol => 2-Hydroxymuconate semialdehyde. Catechol + Oxygen <=> 2-Hydroxymuconate semialdehyde (R00816, EC 1.13.11.2). Catalysed by catechol 2,3-dioxygenase: lin0649.
  2-Hydroxymuconate <=> gamma-Oxalocrotonate (R03966, EC 5.3.2.6). Catalysed by 4-oxalocrotonate tautomerase: lin2709.
  Acetaldehyde => Acetyl-CoA. Acetaldehyde + CoA + NAD+ <=> Acetyl-CoA + NADH + H+ (R00228, EC 1.2.1.10). Catalysed by acetaldehyde dehydrogenase / alcohol dehydrogenase: lin1675.
  4-Methylcatechol => 2-Hydroxy-5-methyl-cis,cis-muconic semialdehyde. 4-Methylcatechol + Oxygen <=> 2-Hydroxy-5-methyl-cis,cis-muconic semialdehyde (R05295, EC 1.13.11.2). Catalysed by catechol 2,3-dioxygenase: lin0649.
  2-Hydroxy-5-methyl-cis,cis-muconate <=> 2-Oxo-5-methyl-cis-muconate (R05389, EC 5.3.2.6). Catalysed by 4-oxalocrotonate tautomerase: lin2709.
  2,3-Dihydroxytoluene => 2-Hydroxy-6-keto-2,4-heptadienoate. 2,3-Dihydroxytoluene + Oxygen <=> 2-Hydroxy-6-keto-2,4-heptadienoate (R04089, EC 1.13.11.2). Catalysed by catechol 2,3-dioxygenase: lin0649.
  3-Vinylcatechol => 2-Hydroxy-6-oxoocta-2,4,7-trienoate. 3-Vinylcatechol + Oxygen <=> 2-Hydroxy-6-oxoocta-2,4,7-trienoate (R05404, EC 1.13.11.2). Catalysed by catechol 2,3-dioxygenase: lin0649.
  1-Hydroxymethylnaphthalene => 1-Naphthaldehyde. 1-Hydroxymethylnaphthalene + NAD+ <=> 1-Naphthaldehyde + NADH + H+ (R06917, EC 1.1.1.1). Catalysed by acetaldehyde dehydrogenase / alcohol dehydrogenase: lin1675.
  (2-Naphthyl)methanol => 2-Naphthaldehyde. (2-Naphthyl)methanol + NAD+ <=> 2-Naphthaldehyde + NADH + H+ (R06927, EC 1.1.1.1). Catalysed by acetaldehyde dehydrogenase / alcohol dehydrogenase: lin1675.
